Pentose phosphate pathway in Slackia exigua (metagenomic species pangenome msp_0677c)
Subsystem of Gut microbiome atlas model msp_0677c, a genome-scale metabolic model of Slackia exigua (metagenomic species pangenome msp_0677c). It holds 12 reactions.
The model file names no subsystems; reactions are grouped by the subsystem or pathway that their identifiers have in BiGG, VMH, KEGG or MetaCyc, so a group may be only a fragment of its pathway.

1. ATP:D-ribose 5-phosphotransferase (rxn00772), EC 2.7.1.15
   ATP + D-Ribose → ADP + ribose-5-phosphate  (cytosol)

2. ATP:D-ribose-5-phosphate pyrophosphotransferase (rxn00770), EC 2.7.6.1
   ATP + ribose-5-phosphate → AMP + PRPP  (cytosol)

3. D-Ribose-5-phosphate ketol-isomerase (rxn00777), EC 5.3.1.6
   ribose-5-phosphate ⇌ D-Ribulose5-phosphate  (cytosol)

4. D-Ribulose-5-phosphate 3-epimerase (rxn01116), EC 5.1.3.1
   D-Ribulose5-phosphate ⇌ D-Xylulose5-phosphate  (cytosol)

5. D-Ribose 1,5-phosphomutase (rxn00778), EC 5.4.2.2, 5.4.2.7
   Ribose 1-phosphate ⇌ ribose-5-phosphate  (cytosol)

6. beta-D-Glucose:NAD+ 1-oxoreductase (rxn01108), EC 1.1.1.47
   NAD + beta-D-Glucose ⇌ NADH + H+ + Gluconolactone  (cytosol)

7. beta-D-Glucose:NADP+ 1-oxoreductase (rxn01109), EC 1.1.1.47
   NADP + beta-D-Glucose ⇌ NADPH + H+ + Gluconolactone  (cytosol)

8. Sedoheptulose-7-phosphate:D-glyceraldehyde-3-phosphate (rxn01200), EC 2.2.1.1
   Glyceraldehyde3-phosphate + Sedoheptulose7-phosphate → ribose-5-phosphate + D-Xylulose5-phosphate  (cytosol)

9. Sedoheptulose-7-phosphate:D-glyceraldehyde-3-phosphate (rxn01333), EC 2.2.1.2
   Glyceraldehyde3-phosphate + Sedoheptulose7-phosphate ⇌ D-fructose-6-phosphate + D-Erythrose4-phosphate  (cytosol)

10. Deoxyribokinase (rxn01987), EC 2.7.1.15
   ADP + deoxyribose-5-phosphate ⇌ ATP + Thyminose  (cytosol)

11. glyceraldehyde ferredoxin oxidoreductase (rxn14108), EC 1.2.7.5
   H2O + D-Glyceraldehyde + Oxidizedferredoxin ⇌ H+ + Glycerate + Reducedferredoxin  (cytosol)

12. glycerate kinase (rxn08647), EC 2.7.1.31
   ATP + Glycerate → ADP + 2-Phospho-D-glycerate  (cytosol)